Cardiolipin Biosynthesis CL(18:1(9Z)/22:6(4Z,7Z,10Z,13Z,16Z,19Z)/20:2(11Z,14Z)/18:0) (SMP0293857, PW299484)

Organism: Mus musculus
Category: Metabolite Pathway / Metabolic
Propagated by homology from PW218028

Reactions among these elements:
1. Dihydroxyacetone phosphate + NADH => Glycerol 3-phosphate + NAD; catalyst: Glycerol-3-phosphate dehydrogenase [NAD(+)], cytoplasmic (Gpd1)
2. Oleoyl-CoA + Glycerol 3-phosphate => Coenzyme A + LysoPA(18:1(9Z)/0:0); catalyst: Glycerol-3-phosphate acyltransferase (Gpam), glycerol-3-phosphate acyltransferase
3. LysoPA(18:1(9Z)/0:0) + Docosahexaenoyl-CoA => PA(18:1(9Z)/22:6(4Z,7Z,10Z,13Z,16Z,19Z)) + Coenzyme A; catalyst: 1-Acyl-sn-glycerol-3-phosphate acyltransferase epsilon (Agpat5)
4. Cytidine triphosphate + PA(18:1(9Z)/22:6(4Z,7Z,10Z,13Z,16Z,19Z)) => Pyrophosphate + CDP-DG(18:1(9Z)/22:6(4Z,7Z,10Z,13Z,16Z,19Z)); catalyst: Phosphatidate cytidylyltransferase 2 (Cds2)
5. CDP-DG(18:1(9Z)/22:6(4Z,7Z,10Z,13Z,16Z,19Z)) + Glycerol 3-phosphate => PGP(18:1(9Z)/22:6(4Z,7Z,10Z,13Z,16Z,19Z)) + Cytidine monophosphate; catalyst: CDP-diacylglycerol--glycerol-3-phosphate 3-phosphatidyltransferase, mitochondrial (Pgs1)

Proteins:
Glycerol-3-phosphate dehydrogenase [NAD(+)], cytoplasmic (Gpd1, P13707); Glycerol-3-phosphate dehydrogenase [NAD(+)], cytoplasmic (Gpd1, Q5DTS5); 1-Acyl-sn-glycerol-3-phosphate acyltransferase epsilon (Agpat5, Q9D1E8); 1-acyl-sn-glycerol-3-phosphate acyltransferase epsilon (Agpat5, Q8CGN6); Phosphatidate cytidylyltransferase 2 (Cds2, Q99L43); Phosphatidate cytidylyltransferase 2 (Cds2, Q6NSU1); CDP-diacylglycerol--glycerol-3-phosphate 3-phosphatidyltransferase, mitochondrial (Pgs1, Q8BHF7); CDP-diacylglycerol--glycerol-3-phosphate 3-phosphatidyltransferase, mitochondrial (Pgs1, Q8R4R7); Phosphatidylglycerophosphatase and protein-tyrosine phosphatase 1 (Ptpmt1, Q66GT5); Phosphatidylglycerophosphatase and protein-tyrosine phosphatase 1 (Ptpmt1, Q9D622); Glycerol-3-phosphate acyltransferase; Cardiolipin synthase

Genes in the diagram:
Gpam, Crls1

Metabolites:
CDP-DG(18:1(9Z)/22:6(4Z,7Z,10Z,13Z,16Z,19Z)); Coenzyme A; Cytidine monophosphate; Cytidine triphosphate; Dihydroxyacetone phosphate; Docosahexaenoyl-CoA; Glycerol 3-phosphate; Hydrogen Ion; LysoPA(18:1(9Z)/0:0); NAD; NADH; Oleoyl-CoA; PA(18:1(9Z)/22:6(4Z,7Z,10Z,13Z,16Z,19Z)); PG(16:0/16:0); PGP(18:1(9Z)/22:6(4Z,7Z,10Z,13Z,16Z,19Z)); Phosphate; Pyrophosphate; Water

Summary:
Cardiolipin (CL) is an important component of the inner mitochondrial membrane where it constitutes about 20% of the total lipid composition. It is essential for the optimal function of numerous enzymes that are involved in mitochondrial energy metabolism (Wikipedia). Cardiolipin biosynthesis occurs mainly in the mitochondria, but there also exists an alternative synthesis route for CDP-diacylglycerol that takes place in the endoplasmic reticulum. This second route may supplement this pathway. All membrane-localized enzymes are coloured dark green in the image. First, dihydroxyacetone phosphate (or glycerone phosphate) from glycolysis is used by the cytosolic enzyme glycerol-3-phosphate dehydrogenase [NAD(+)] to synthesize sn-glycerol 3-phosphate. Second, the mitochondrial outer membrane enzyme glycerol-3-phosphate acyltransferase esterifies an acyl-group to the sn-1 position of sn-glycerol 3-phosphate to form 1-acyl-sn-glycerol 3-phosphate (lysophosphatidic acid or LPA). Third, the enzyme 1-acyl-sn-glycerol-3-phosphate acyltransferase converts LPA into phosphatidic acid (PA or 1,2-diacyl-sn-glycerol 3-phosphate) by esterifying an acyl-group to the sn-2 position of the glycerol backbone. PA is then transferred to the inner mitochondrial membrane to continue cardiolipin synthesis. Fourth, magnesium-dependent phosphatidate cytidylyltransferase catalyzes the conversion of PA into CDP-diacylglycerol. Fifth, CDP-diacylglycerol--glycerol-3-phosphate 3-phosphatidyltransferase synthesizes phosphatidylglycerophosphate (PGP). Sixth, phosphatidylglycerophosphatase and protein-tyrosine phosphatase dephosphorylates PGP to form phosphatidylglycerol (PG). Last, cardiolipin synthase catalyzes the synthesis of cardiolipin by transferring a phosphatidyl group from a second CDP-diacylglycerol to PG. It requires a divalent metal cation cofactor.

References:
PMID 3027100, PMID 3755721, PMID 3015943, PMID 1721057, PMID 16682971, PMID 16141072